Path2Models BMID000000142826: Purine metabolism
Organism: Enterococcus faecalis (strain 62)
73 reactions and 72 genes.
The model assigns no subsystems; reactions are grouped by the KEGG pathway of their KEGG reaction, so a group may be only a fragment of its pathway. Arrows are two-way because the pipeline did not curate directions.

1. ATP:pyruvate 2-O-phosphotransferase, EC 2.7.1.40
   pyruvate + ATP <-> H(+) + ADP + phosphoenolpyruvate  (intracellular)
   Genes: EF62_1484 or EF62_1473

2. GTP:pyruvate 2-O-phosphotransferase, EC 2.7.1.40
   H(+) + pyruvate + GTP <-> H(+) + GDP(2-) + phosphoenolpyruvate  (intracellular)
   Genes: EF62_1484 or EF62_1473

3. 2'-Deoxyguanosine 5'-diphosphate:oxidized-thioredoxin 2'-oxidoreductase, EC 1.17.4.1
   thioredoxin + GDP(2-) <-> thioredoxin disulfide + H2O + dGDP  (intracellular)
   Genes: EF62_0792 or EF62_0793

4. ATP:dGMP phosphotransferase, EC 2.7.4.12, 2.7.4.8
   dGDP + ADP <-> ATP + dGMP(2-)  (intracellular)
   Genes: EF62_0197 or EF62_2763

5. ATP:dGDP phosphotransferase, EC 2.7.4.6
   H(+) + ATP + dGDP <-> dGTP(3-) + ADP  (intracellular)
   Genes: EF62_1473 or EF62_1484

6. 2'-Deoxyguanosine 5'-triphosphate:oxydized-thioredoxin 2'-oxidoreductase, EC 1.17.4.2
   thioredoxin + GTP <-> thioredoxin disulfide + H2O + dGTP(3-)  (intracellular)
   Genes: EF62_2906

7. Deoxyguanosine 5'-triphosphate:DNA deoxynucleotidyltransferase (DNA-directed), EC 2.7.7.7
   diphosphate(3-) + DNA <-> dGTP(3-) + DNA  (intracellular)
   Genes: EF62_0394 or EF62_1252 or EF62_1482 or EF62_2567 or EF62_2665 or EF62_2890 or EF62_2914 or EF62_2933

8. dGTP triphosphohydrolase, EC 3.1.5.1
   H2O + dGTP(3-) <-> H(+) + triphosphate(4-) + 2'-deoxyguanosine  (intracellular)
   Genes: EF62_2321

9. Deoxyguanosine:orthophosphate ribosyltransferase, EC 2.4.2.1, 2.4.2.4
   guanine + 2-deoxy-alpha-D-ribose 1-phosphate(2-) <-> 2'-deoxyguanosine + phosphate  (intracellular)
   Genes: EF62_0560 or EF62_0561

10. dGTP:pyruvate 2-O-phosphotransferase, EC 2.7.1.40
   pyruvate + dGTP(3-) <-> H(+) + dGDP + phosphoenolpyruvate  (intracellular)
   Genes: EF62_1484 or EF62_1473

11. dATP:pyruvate 2-O-phosphotransferase, EC 2.7.1.40
   pyruvate + dATP <-> H(+) + dADP + phosphoenolpyruvate  (intracellular)
   Genes: EF62_1484 or EF62_1473

12. ATP:dADP phosphotransferase, EC 2.7.4.6
   ATP + dADP <-> dATP + ADP  (intracellular)
   Genes: EF62_1473 or EF62_1484

13. 2'-Deoxyadenosine 5'-triphosphate:oxydized-thioredoxin 2'-oxidoreductase, EC 1.17.4.2
   thioredoxin + ATP <-> thioredoxin disulfide + H2O + dATP  (intracellular)
   Genes: EF62_2906

14. Deoxyadenosine 5'-triphosphate:DNA deoxynucleotidyltransferase (DNA-directed), EC 2.7.7.7
   diphosphate(3-) + DNA <-> dATP + DNA  (intracellular)
   Genes: EF62_0394 or EF62_1252 or EF62_1482 or EF62_2567 or EF62_2665 or EF62_2890 or EF62_2914 or EF62_2933

15. 2'-Deoxyadenosine 5'-diphosphate:oxidized-thioredoxin 2'-oxidoreductase, EC 1.17.4.1
   thioredoxin + ADP <-> thioredoxin disulfide + H2O + dADP  (intracellular)
   Genes: EF62_0792 or EF62_0793

16. ATP:dAMP phosphotransferase, EC 2.7.4.11, 2.7.4.3
   dADP + ADP <-> ATP + dAMP  (intracellular)
   Genes: EF62_0598

17. IMP:L-aspartate ligase (GDP-forming), EC 6.3.4.4
   H(+) + IMP(2-) + L-aspartate(1-) + GTP <-> 2 H(+) + GDP(2-) + N(6)-(1,2-dicarboxylatoethyl)-AMP(4-) + phosphate  (intracellular)
   Genes: EF62_0405

18. N6-(1,2-dicarboxyethyl)AMP AMP-lyase (fumarate-forming), EC 4.3.2.2
   AMP + fumarate(2-) <-> N(6)-(1,2-dicarboxylatoethyl)-AMP(4-)  (intracellular)
   Genes: EF62_2550

19. ATP:GMP phosphotransferase, EC 2.7.4.8
   H(+) + GMP(3-) + ATP <-> GDP(2-) + ADP  (intracellular)
   Genes: EF62_0197 or EF62_2763

20. polyribonucleotide:phosphate guanylyltransferase, EC 2.7.7.8
   A 3'-phosphopolynucleotide + phosphate <-> GDP(2-) + A 3'-phosphopolynucleotide  (intracellular)
   Genes: EF62_0140

21. polyribonucleotide:phosphate adenylyltransferase, EC 2.7.7.8
   A 3'-phosphopolynucleotide + phosphate <-> A 3'-phosphopolynucleotide + ADP  (intracellular)
   Genes: EF62_0140

22. ATP:polynucleotide adenylyltransferase, EC 2.7.7.19, 2.7.7.48, 2.7.7.6
   ATP + A 3'-phosphopolynucleotide <-> diphosphate(3-) + A 3'-phosphopolynucleotide  (intracellular)
   Genes: EF62_0196 or EF62_0294 or EF62_0295 or EF62_0603 or EF62_1596

23. GTP:RNA guanylyltransferase (DNA-directed), EC 2.7.7.48, 2.7.7.6
   A 3'-phosphopolynucleotide + GTP <-> diphosphate(3-) + A 3'-phosphopolynucleotide  (intracellular)
   Genes: EF62_0196 or EF62_0294 or EF62_0295 or EF62_0603 or EF62_1596

24. 5-phosphoribosylamine:diphosphate phospho-alpha-D-ribosyltransferase (glutamate-amidating), EC 2.4.2.14
   H2O + L-glutamine zwitterion + 5-phosphoribosyl diphosphate <-> diphosphate(3-) + 5-phosphonato-D-ribosylaminium(1-) + L-glutamate  (intracellular)
   Genes: EF62_2155

25. Xanthosine-5'-phosphate:L-glutamine amido-ligase (AMP-forming), EC 6.3.4.1, 6.3.5.2
   H2O + 5'-xanthylate(2-) + ATP + L-glutamine zwitterion <-> 2 H(+) + diphosphate(3-) + GMP(3-) + AMP + L-glutamate  (intracellular)
   Genes: EF62_0539

26. 5'-Phosphoribosylformylglycinamide:L-glutamine amido-ligase (ADP-forming), EC 6.3.5.3
   H2O + ATP + L-glutamine zwitterion + N(2)-formyl-N(1)-(5-phospho-D-ribosyl)glycinamide(2-) <-> H(+) + 2-(Formamido)-N1-(5-prime-phosphoribosyl)acetamidine + ADP + L-glutamate + phosphate  (intracellular)
   Genes: EF62_2156 or EF62_2157 or EF62_2158

27. 2-(Formamido)-N1-(5-phosphoribosyl)acetamidine cyclo-ligase (ADP-forming), EC 6.3.3.1
   H(+) + ATP + 2-(Formamido)-N1-(5-prime-phosphoribosyl)acetamidine <-> H(+) + 5-amino-1-(5-phosphonato-D-ribosyl)imidazol-3-ium + ADP + phosphate  (intracellular)
   Genes: EF62_2154

28. 5-amino-1-(5-phospho-D-ribosyl)imidazole:carbon-dioxide ligase (ADP-forming), EC 6.3.4.18
   2 H(+) + 5-carboxylatoamino-1-(5-O-phosphonato-D-ribosyl)imidazole(3-) + ADP + phosphate <-> ATP + 5-amino-1-(5-phosphonato-D-ribosyl)imidazol-3-ium + bicarbonate  (intracellular)
   Genes: EF62_2160 or EF62_2551

29. inosine-5'-phosphate:NADP+ oxidoreductase (aminating), EC 1.6.6.8, 1.7.1.7
   2 H(+) + GMP(3-) + NADPH <-> IMP(2-) + NH4(+) + NADP(+)  (intracellular)
   Genes: EF62_2647

30. IMP:NAD+ oxidoreductase, EC 1.1.1.205
   H(+) + NADH(2-) + 5'-xanthylate(2-) <-> IMP(2-) + H2O + NAD(+)  (intracellular)
   Genes: EF62_0353

31. IMP:diphosphate phospho-D-ribosyltransferase, EC 2.4.2.8
   hypoxanthine + 5-phosphoribosyl diphosphate <-> diphosphate(3-) + IMP(2-)  (intracellular)
   Genes: EF62_0632

32. IMP 1,2-hydrolase (decyclizing), EC 2.1.2.3, 3.5.4.10
   IMP(2-) + H2O <-> 5-formamido-1-(5-phospho-D-ribosyl)imidazole-4-carboxamide(2-)  (intracellular)
   Genes: EF62_2152

33. 10-Formyltetrahydrofolate:5'-phosphoribosyl-5-amino-4-imidazolecarboxamide formyltransferase, EC 2.1.2.3
   10-formyltetrahydrofolate(2-) + 5-amino-1-(5-phospho-D-ribosyl)imidazole-4-carboxamide(2-) <-> 5-formamido-1-(5-phospho-D-ribosyl)imidazole-4-carboxamide(2-) + (6S)-5,6,7,8-tetrahydrofolate  (intracellular)
   Genes: EF62_2152 or EF62_2101 or EF62_2153

34. 5-formaminoimidazole-4-carboxamide-1-beta-D-ribofuranosyl 5'-monophosphate synthetase, EC 6.3.4.-
   ATP + 5-amino-1-(5-phospho-D-ribosyl)imidazole-4-carboxamide(2-) + formate <-> 5-formamido-1-(5-phospho-D-ribosyl)imidazole-4-carboxamide(2-) + ADP + phosphate  (intracellular)
   Genes: EF62_2152

35. 10-Formyltetrahydrofolate:5'-phosphoribosylglycinamide formyltransferase, EC 2.1.2.2
   H(+) + N(2)-formyl-N(1)-(5-phospho-D-ribosyl)glycinamide(2-) + (6S)-5,6,7,8-tetrahydrofolate <-> 10-formyltetrahydrofolate(2-) + N(1)-(5-phospho-D-ribosyl)glycinamide(1-)  (intracellular)
   Genes: EF62_2153 or EF62_2101 or EF62_2152

36. 5-Phospho-D-ribosylamine:glycine ligase (ADP-forming), EC 6.3.4.13
   H(+) + N(1)-(5-phospho-D-ribosyl)glycinamide(1-) + ADP + phosphate <-> glycine + ATP + 5-phosphonato-D-ribosylaminium(1-)  (intracellular)
   Genes: EF62_2151

37. 5'-Inosinate phosphoribohydrolase, EC 3.2.2.12
   hypoxanthine + D-ribose 5-phosphate <-> IMP(2-) + H2O  (intracellular)
   Genes: EF62_0632

38. AMP:diphosphate phospho-D-ribosyltransferase, EC 2.4.2.7, 2.4.2.8
   adenine + 5-phosphoribosyl diphosphate <-> diphosphate(3-) + AMP  (intracellular)
   Genes: EF62_2065

39. Xanthosine-5'-phosphate:ammonia ligase (AMP-forming), EC 6.3.4.1, 6.3.5.2
   2 H(+) + diphosphate(3-) + GMP(3-) + AMP <-> NH4(+) + 5'-xanthylate(2-) + ATP  (intracellular)
   Genes: EF62_0539

40. Ureidoglycine aminohydrolase, EC 3.5.3.-, 3.5.3.9
   H2O + (S)-2-ureidoglycine <-> NH4(+) + (-)-ureidoglycolate  (intracellular)
   Genes: EF62_0081

41. allantoate amidinohydrolase (decarboxylating), EC 3.5.3.9
   2 H(+) + H2O + allantoate <-> CO(2) + NH4(+) + (S)-2-ureidoglycine  (intracellular)
   Genes: EF62_0082

42. ATP:carbamate phosphotransferase, EC 2.7.2.2
   2 H(+) + carbamoyl phosphate(2-) + ADP <-> CO(2) + NH4(+) + ATP  (intracellular)
   Genes: EF62_0491 or EF62_0719 or EF62_1121 or EF62_2745

43. Deoxyadenosine aminohydrolase, EC 3.5.4.17, 3.5.4.4
   H(+) + H2O + 2'-deoxyadenosine <-> NH4(+) + 2'-deoxyinosine  (intracellular)
   Genes: EF62_0543

44. Deoxyinosine:orthophosphate ribosyltransferase, EC 2.4.2.1, 2.4.2.4
   hypoxanthine + 2-deoxy-alpha-D-ribose 1-phosphate(2-) <-> phosphate + 2'-deoxyinosine  (intracellular)
   Genes: EF62_0560 or EF62_0561

45. Adenosine aminohydrolase, EC 3.5.4.4
   H(+) + H2O + adenosine <-> NH4(+) + inosine  (intracellular)
   Genes: EF62_0543

46. inosine:phosphate alpha-D-ribosyltransferase, EC 2.4.2.1, 2.4.2.15, 2.4.2.44
   hypoxanthine + alpha-D-ribose 1-phosphate(2-) <-> inosine + phosphate  (intracellular)
   Genes: EF62_0560 or EF62_0561

47. Adenine aminohydrolase, EC 3.5.4.2
   H(+) + adenine + H2O <-> NH4(+) + hypoxanthine  (intracellular)
   Genes: EF62_1667

48. (S)-Ureidoglycolate:NAD+ oxidoreductase, EC 1.1.1.154
   H(+) + NADH(2-) + oxalurate <-> (-)-ureidoglycolate + NAD(+)  (intracellular)
   Genes: EF62_0721

49. (S)-Ureidoglycolate:NADP+ oxidoreductase, EC 1.1.1.154
   H(+) + oxalurate + NADPH <-> (-)-ureidoglycolate + NADP(+)  (intracellular)
   Genes: EF62_0721

50. XMP:pyrophosphate phosphoribosyltransferase, EC 2.4.2.22, 2.4.2.8
   9H-xanthine + 5-phosphoribosyl diphosphate <-> diphosphate(3-) + 5'-xanthylate(2-)  (intracellular)
   Genes: EF62_0632 or EF62_2553

51. GMP:diphosphate 5-phospho-alpha-D-ribosyltransferase, EC 2.4.2.22, 2.4.2.7, 2.4.2.8
   guanine + 5-phosphoribosyl diphosphate <-> diphosphate(3-) + GMP(3-)  (intracellular)
   Genes: EF62_0632 or EF62_2553 or EF62_2065

52. 1-(5'-Phosphoribosyl)-5-amino-4-imidazolecarboxamide:pyrophosphate phosphoribosyltransferase, EC 2.4.2.7
   5-phosphoribosyl diphosphate + 5-amino-4-imidazolecarboxyamide <-> diphosphate(3-) + 5-amino-1-(5-phospho-D-ribosyl)imidazole-4-carboxamide(2-)  (intracellular)
   Genes: EF62_2065

53. 1-(5'-Phosphoribosyl)-5-amino-4-(N-succinocarboxamide)-imidazole AMP-lyase, EC 4.3.2.2
   (2S)-2-[5-amino-1-(5-O-phosphonato-beta-D-ribosyl)imidazole-4-carboxamido]succinate <-> 5-amino-1-(5-phospho-D-ribosyl)imidazole-4-carboxamide(2-) + fumarate(2-)  (intracellular)
   Genes: EF62_2550

54. ATP:GDP phosphotransferase, EC 2.7.4.6, 2.7.4.8
   H(+) + GTP + ADP <-> ATP + GDP(2-)  (intracellular)
   Genes: EF62_1473 or EF62_1484

55. ATP:D-ribose-5-phosphate diphosphotransferase, EC 2.7.6.1
   H(+) + AMP + 5-phosphoribosyl diphosphate <-> ATP + D-ribose 5-phosphate  (intracellular)
   Genes: EF62_0234 or EF62_2435

56. D-Ribose 1,5-phosphomutase, EC 5.4.2.2, 5.4.2.7
   alpha-D-ribose 1-phosphate(2-) <-> D-ribose 5-phosphate  (intracellular)
   Genes: EF62_0559 or EF62_2643

57. ADP-ribose ribophosphohydrolase, EC 3.6.1.-, 3.6.1.13, 3.6.1.21, 3.6.1.53
   H2O + ADP-D-ribose <-> 2 H(+) + AMP + D-ribose 5-phosphate  (intracellular)
   Genes: EF62_2855

58. 1-(5-Phosphoribosyl)-5-amino-4-carboxyimidazole:L-aspartate ligase (ADP-forming), EC 6.3.2.6
   H(+) + (2S)-2-[5-amino-1-(5-O-phosphonato-beta-D-ribosyl)imidazole-4-carboxamido]succinate + ADP + phosphate <-> ATP + L-aspartate(1-) + 5-amino-1-(5-phosphonato-D-ribosyl)imidazole-4-carboxylate  (intracellular)
   Genes: EF62_2159

59. 5-carboxyamino-1-(5-phospho-D-ribosyl)imidazole carboxymutase, EC 5.4.99.18
   5-amino-1-(5-phosphonato-D-ribosyl)imidazole-4-carboxylate <-> 5-carboxylatoamino-1-(5-O-phosphonato-D-ribosyl)imidazole(3-)  (intracellular)
   Genes: EF62_2161

60. ATP:ADP phosphatransferase, EC 2.4.2.12, 2.7.4.6, 3.6.4.10
   ATP + ADP <-> ATP + ADP  (intracellular)
   Genes: EF62_1473 or EF62_1484

61. ATP:AMP phosphotransferase, EC 2.7.4.3
   AMP + ATP <-> 2 ADP  (intracellular)
   Genes: EF62_0598

62. ATP:IDP phosphotransferase, EC 2.7.4.6
   H(+) + ATP + IDP <-> ITP(3-) + ADP  (intracellular)
   Genes: EF62_1473

63. Adenosine:phosphate alpha-D-ribosyltransferase, EC 2.4.2.1, 2.4.2.28
   adenosine + phosphate <-> adenine + alpha-D-ribose 1-phosphate(2-)  (intracellular)
   Genes: EF62_0560 or EF62_0561

64. Deoxyadenosine:orthophosphate ribosyltransferase, EC 2.4.2.1, 2.4.2.4
   adenine + 2-deoxy-alpha-D-ribose 1-phosphate(2-) <-> 2'-deoxyadenosine + phosphate  (intracellular)
   Genes: EF62_0560 or EF62_0561

65. Adenosine ribohydrolase, EC 3.2.2.1, 3.2.2.7, 3.2.2.8
   H2O + adenosine <-> adenine + beta-D-ribose  (intracellular)
   Genes: EF62_0560 or EF62_0561

66. Xanthosine:orthophosphate ribosyltransferase, EC 2.4.2.-, 2.4.2.1
   9H-xanthine + alpha-D-ribose 1-phosphate(2-) <-> xanthosine + phosphate  (intracellular)
   Genes: EF62_0560 or EF62_0561

67. guanosine:phosphate alpha-D-ribosyltransferase, EC 2.4.2.1, 2.4.2.15
   guanine + alpha-D-ribose 1-phosphate(2-) <-> guanosine + phosphate  (intracellular)
   Genes: EF62_0560 or EF62_0561

68. Allantoin amidohydrolase, EC 3.5.2.5
   H2O + Allantoin <-> H(+) + allantoate  (intracellular)
   Genes: EF62_0083

69. ATP:GTP 3'-diphosphotransferase, EC 2.7.6.5
   H(+) + AMP + guanosine 3'-diphosphate 5'-triphosphate <-> ATP + GTP  (intracellular)
   Genes: EF62_2335 or EF62_2830

70. 2',3'-Cyclic GMP 3'-nucleotidohydrolase, EC 3.1.4.16
   H2O + 2',3'-cyclic GMP <-> H(+) + 3'-GMP  (intracellular)
   Genes: EF62_0009

71. 2',3'-Cyclic AMP 3'-nucleotidohydrolase, EC 3.1.4.16
   H2O + 2',3'-cyclic AMP <-> H(+) + 3'-AMP  (intracellular)
   Genes: EF62_0009

72. ATP:dIDP phosphotransferase, EC 2.7.4.6
   dIDP + ATP <-> dITP + ADP  (intracellular)
   Genes: EF62_1473

73. ATP phosphohydrolase, EC 3.6.3.6
   H2O + ATP <-> H(+) + ADP + phosphate  (intracellular)
   Genes: EF62_1871 or EF62_1872 or EF62_1873 or EF62_1874 or EF62_1875 or EF62_1876 or EF62_1877 or EF62_1878